One subsystem of KBase model GCF_000177235.2, a genome-scale metabolic model of Evansella cellulosilytica DSM 2522: 28 reactions and 45 genes.
The model file names no subsystems; reactions are grouped by the subsystem or pathway that their identifiers have in BiGG, VMH, KEGG or MetaCyc, so a group may be only a fragment of its pathway.

1. D-galactose transport via ABC system
   H2O [cytosol] + ATP [cytosol] + Galactose [extracellular space] → ADP [cytosol] + Phosphate [cytosol] + H+ [cytosol] + Galactose [cytosol]
   Genes: BCELL_RS02500

2. D-xylose transport via ABC system
   H2O [cytosol] + ATP [cytosol] + Xylose [extracellular space] → ADP [cytosol] + Phosphate [cytosol] + H+ [cytosol] + Xylose [cytosol]
   Genes: BCELL_RS02530

3. D-glucosamine transport via PEP:Pyr PTS
   Phosphoenolpyruvate [cytosol] + GLUM [extracellular space] ⇌ Pyruvate [cytosol] + D-Glucosamine phosphate [cytosol]
   Genes: BCELL_RS15550

4. D-fructose transport via PEP:Pyr PTS
   Phosphoenolpyruvate [cytosol] + D-Fructose [extracellular space] ⇌ Pyruvate [cytosol] + D-fructose-1-phosphate [cytosol]
   Genes: BCELL_RS15550

5. mannitol transport via PEP:Pyr PTS
   Phosphoenolpyruvate [cytosol] + D-Mannitol [extracellular space] ⇌ Pyruvate [cytosol] + D-mannitol-1-phosphate [cytosol]
   Genes: BCELL_RS15550

6. maltose transport via PEP:Pyr PTS
   Phosphoenolpyruvate [cytosol] + Maltose [extracellular space] ⇌ Pyruvate [cytosol] + maltose-6-phosphate [cytosol]
   Genes: BCELL_RS15550

7. sucrose transport via PEP:Pyr PTS
   Phosphoenolpyruvate [cytosol] + Sucrose [extracellular space] ⇌ Pyruvate [cytosol] + 6-Phosphosucrose [cytosol]
   Genes: BCELL_RS15550

8. Galactitol transport via PEP:Pyr PTS
   Phosphoenolpyruvate [cytosol] + Dulcose [extracellular space] ⇌ Pyruvate [cytosol] + Galactitol 1-phosphate [cytosol]
   Genes: BCELL_RS15550

9. N-Acetyl-D-glucosamine transport via PEP:Pyr PTS
   Phosphoenolpyruvate [cytosol] + N-Acetyl-D-glucosamine [extracellular space] ⇌ Pyruvate [cytosol] + N-Acetyl-D-glucosamine 6-phosphate [cytosol]
   Genes: BCELL_RS15550

10. arbutin transport via PEP:Pyr PTS
   Phosphoenolpyruvate [cytosol] + Ursin [extracellular space] ⇌ Pyruvate [cytosol] + Arbutin-6P [cytosol]
   Genes: BCELL_RS15550

11. D-sorbitol transport via PEP:Pyr PTS
   Phosphoenolpyruvate [cytosol] + Sorbitol [extracellular space] ⇌ Pyruvate [cytosol] + Sorbitol 6-phosphate [cytosol]
   Genes: BCELL_RS15550

12. D-mannose transport via PEP:Pyr PTS
   Phosphoenolpyruvate [cytosol] + D-Mannose [extracellular space] ⇌ Pyruvate [cytosol] + D-mannose-6-phosphate [cytosol]
   Genes: BCELL_RS15550

13. D-glucose transport via PEP:Pyr PTS
   D-Glucose [extracellular space] + Phosphoenolpyruvate [cytosol] ⇌ Pyruvate [cytosol] + D-glucose-6-phosphate [cytosol]
   Genes: (BCELL_RS17795 and BCELL_RS08925) or (BCELL_RS15550 and BCELL_RS17795 and BCELL_RS08925)

14. trehalose transport via PEP:Pyr PTS
   Phosphoenolpyruvate [cytosol] + TRHL [extracellular space] ⇌ Pyruvate [cytosol] + Trehalose 6-phosphate [cytosol]
   Genes: BCELL_RS15550 and BCELL_RS04315

15. ATP phosphohydrolase (glycerol-3-phosphate-importing), EC 3.6.3.20, 7.6.2.j
   H2O [cytosol] + ATP [cytosol] + Glycerol-3-phosphate [extracellular space] → ADP [cytosol] + Phosphate [cytosol] + H+ [cytosol] + Glycerol-3-phosphate [cytosol]
   Genes: BCELL_RS05160 or (BCELL_RS18780 and BCELL_RS05175) or BCELL_RS05170 or BCELL_RS05165

16. Na+/glutamate symport
   L-Glutamate [extracellular space] + Na+ [extracellular space] ⇌ L-Glutamate [cytosol] + Na+ [cytosol]
   Genes: BCELL_RS11290 and BCELL_RS10650

17. nonpolar-amino-acid-transporting ATPase, EC 3.6.3.22
   H2O [cytosol] + ATP [cytosol] + L-Methionine [extracellular space] → ADP [cytosol] + Phosphate [cytosol] + L-Methionine [cytosol] + H+ [cytosol]
   Genes: BCELL_RS17065 and BCELL_RS17060

18. D-methionine transport via ABC system, EC 7.4.2.j
   H2O [cytosol] + ATP [cytosol] + D-Methionine [extracellular space] → ADP [cytosol] + Phosphate [cytosol] + H+ [cytosol] + D-Methionine [cytosol]
   Genes: BCELL_RS17065 and BCELL_RS17060

19. L-arabinose transport via ABC system
   H2O [cytosol] + ATP [cytosol] + L-Arabinose [extracellular space] → ADP [cytosol] + Phosphate [cytosol] + H+ [cytosol] + L-Arabinose [cytosol]
   Genes: (BCELL_RS02570 and BCELL_RS02580 and BCELL_RS05610 and BCELL_RS02575) or BCELL_RS07290 or BCELL_RS06150 or (BCELL_RS06155 and BCELL_RS02505) or (BCELL_RS05680 and BCELL_RS05685) or (BCELL_RS02510 and BCELL_RS06160)

20. ATP phosphohydrolase (disaccharide-importing), EC 3.6.3.18
   H2O [cytosol] + ATP [cytosol] + Amylotriose [extracellular space] → ADP [cytosol] + Phosphate [cytosol] + H+ [cytosol] + Amylotriose [cytosol]
   Genes: BCELL_RS18755 and BCELL_RS14675 and BCELL_RS14665 and BCELL_RS18760 and BCELL_RS14670 and BCELL_RS18765

21. Maltose-ABC transport, EC 3.6.3.18, 3.6.3.19, 3.A.1.1.-
   H2O [cytosol] + ATP [cytosol] + Maltose [extracellular space] → ADP [cytosol] + Phosphate [cytosol] + H+ [cytosol] + Maltose [cytosol]
   Genes: (BCELL_RS02570 and BCELL_RS02580 and BCELL_RS05610 and BCELL_RS02575) or BCELL_RS07290 or (BCELL_RS06825 and BCELL_RS06820) or (BCELL_RS18755 and BCELL_RS14675 and BCELL_RS14665 and BCELL_RS18760 and BCELL_RS14670 and BCELL_RS18765)

22. Glycine betaine transport via ABC system, EC 3.A.1.12.-
   H2O [cytosol] + ATP [cytosol] + BET [extracellular space] → ADP [cytosol] + Phosphate [cytosol] + H+ [cytosol] + BET [cytosol]
   Genes: (BCELL_RS01715 and BCELL_RS01725 and BCELL_RS01720) or BCELL_RS01725

23. formate transport in via proton symport
   Formate [extracellular space] + H+ [extracellular space] ⇌ Formate [cytosol] + H+ [cytosol]
   Genes: BCELL_RS13795

24. monosaccharide-transporting ATPase, EC 3.6.3.17
   H2O [cytosol] + ATP [cytosol] + D-Ribose [extracellular space] → ADP [cytosol] + Phosphate [cytosol] + H+ [cytosol] + D-Ribose [cytosol]
   Genes: BCELL_RS18530 and BCELL_RS13775 and BCELL_RS02040 and BCELL_RS18525 and BCELL_RS13770

25. Crotono-betaine ABC transport
   H2O [cytosol] + ATP [cytosol] + crotonobetaine [extracellular space] → ADP [cytosol] + Phosphate [cytosol] + H+ [cytosol] + crotonobetaine [cytosol]
   Genes: BCELL_RS01715 and BCELL_RS01725 and BCELL_RS01720

26. maltohexaose transport via ABC system
   H2O [cytosol] + ATP [cytosol] + Maltohexaose [extracellular space] → ADP [cytosol] + Phosphate [cytosol] + H+ [cytosol] + Maltohexaose [cytosol]
   Genes: (BCELL_RS18760 and BCELL_RS14670) or (BCELL_RS18755 and BCELL_RS14665) or (BCELL_RS18765 and BCELL_RS14675)

27. ATP phosphohydrolase (polar-amino-acid-importing), EC 3.6.3.21, 7.4.2.1
   H2O [cytosol] + ATP [cytosol] + L-Glutamine [extracellular space] → ADP [cytosol] + Phosphate [cytosol] + L-Glutamine [cytosol] + H+ [cytosol]
   Genes: BCELL_RS20430

28. D-Glucose-ABC transport, EC 7.5.2.-
   H2O [cytosol] + ATP [cytosol] + D-Glucose [extracellular space] → ADP [cytosol] + Phosphate [cytosol] + D-Glucose [cytosol] + H+ [cytosol]
   Genes: (BCELL_RS02570 and BCELL_RS02580 and BCELL_RS05610 and BCELL_RS02575) or BCELL_RS07290

Subsystem: Transport, Inner Membrane